Inorganic Ion Transport and Metabolism in Mycobacterium komanii GPK 1020
Subsystem of EMBL GEMs Mycobacterium komanii GPK 1020, a genome-scale metabolic model of Mycobacterium komanii GPK 1020. It holds 29 reactions and 16 genes.
The model file names no subsystems; reactions are grouped by the subsystem or pathway that their identifiers have in BiGG, VMH, KEGG or MetaCyc, so a group may be only a fragment of its pathway.

reaction | equation | compartment | EC | gene rule | PMID
Calcium / sodium antiporter (1:1) | Calcium [cytosol] + Sodium [periplasm] ⇌ Sodium [cytosol] + Calcium [periplasm] | several | - | WP_090279227.1 | -
Chloride transport out via proton antiport (2:1) (periplasm) | H+ [cytosol] + 2 Chloride [periplasm] → 2 Chloride [cytosol] + H+ [periplasm] | several | - | WP_090275791.1 | -
Cobalt (Co+2) transport out via proton antiport (periplasm) | Co2+ [cytosol] + H+ [periplasm] → H+ [cytosol] + Co2+ [periplasm] | several | - | WP_090280156.1 | -
Glycosyl transferase | Enterochelin + UDPglucose → H+ + UDP + Enterobactin monoglycosylated | cytosol | - | - | -
Glycosyl transferase | UDPglucose + Enterobactin monoglycosylated → H+ + UDP + Salmochelin-S4 | cytosol | - | - | -
FMNH2-dependent monooxygenase | Reduced FMN + Isethionic acid + O2 → FMN + Glycolaldehyde + H+ + H2O + Sulfite | cytosol | 1.14.14.5 | WP_090273943.1 | -
FMNH2-dependent monooxygenase (methanesulfonate) | Reduced FMN + Methanesulfonate + O2 → Formaldehyde + FMN + H+ + H2O + Sulfite | cytosol | 1.14.14.5 | WP_090273943.1 | -
FMNH2-dependent monooxygenase (ethanesulfonate) | Ethanesulfonate + Reduced FMN + O2 → Acetaldehyde + FMN + H+ + H2O + Sulfite | cytosol | - | WP_090273943.1 | -
FMNH2-dependent monooxygenase (butanesulfonate) | Butanesulfonate + Reduced FMN + O2 → Butanal + FMN + H+ + H2O + Sulfite | cytosol | 1.14.14.5 | WP_090273943.1 | -
FMNH2-dependent monooxygenase (sulfoacetate) | Reduced FMN + O2 + Sulfoacetate → FMN + Glyoxylate + H+ + H2O + Sulfite | cytosol | - | WP_090273943.1 | -
Iron (II) transport via ABC system (periplasm) | ATP [cytosol] + H2O [cytosol] + Fe2+ [periplasm] → ADP [cytosol] + Fe2+ [cytosol] + H+ [cytosol] + Phosphate [cytosol] | several | - | WP_090277224.1 | -
Iron (II) transport in via proton symport (periplasm) | Fe2+ [periplasm] + H+ [periplasm] → Fe2+ [cytosol] + H+ [cytosol] | several | - | WP_090275639.1 | -
Enterochelin transport (secretion periplasm) | Enterochelin [periplasm] + H+ [periplasm] → H+ [cytosol] + Enterochelin [extracellular space] | several | - | WP_090280093.1 | -
Ferroxidase | 4 Fe2+ + 4 H+ + O2 → 4 Fe3+ + 2 H2O | periplasm | 1.16.3.1 | WP_090281693.1 | -
Magnesium (Mg+2) transport in/out via proton antiport (periplasm) | 2 H+ [cytosol] + Magnesium [periplasm] ⇌ Magnesium [cytosol] + 2 H+ [periplasm] | several | - | - | -
Magnesium (Mg+2) ABC transporter (ubtake, periplasm) | ATP [cytosol] + H2O [cytosol] + Magnesium [periplasm] → ADP [cytosol] + H+ [cytosol] + Magnesium [cytosol] + Phosphate [cytosol] | several | 3.6.3.2 | WP_090281363.1 | -
Manganese (Mn+2) transport out via proton antiport (periplasm) | Mn2+ [cytosol] + H+ [periplasm] → H+ [cytosol] + Mn2+ [periplasm] | several | - | WP_090280156.1 | -
Sodium proton antiporter (H:NA is 2) (periplasm) | Sodium [cytosol] + 2 H+ [periplasm] → 2 H+ [cytosol] + Sodium [periplasm] | several | - | WP_090279099.1 | -
Sodium transport out via proton antiport (cytoplasm to periplasm) | Sodium [cytosol] + H+ [periplasm] → H+ [cytosol] + Sodium [periplasm] | several | - | WP_090275897.1 or WP_090276993.1 | -
Ammonia reversible transport (periplasm) | Ammonium [periplasm] ⇌ Ammonium [cytosol] | several | - | none (spontaneous) | -
Nickle (Ni+2) transport out via proton antiport (periplasm) | Nickel [cytosol] + H+ [periplasm] → H+ [cytosol] + Nickel [periplasm] | several | - | WP_090280156.1 | -
Nitrite transport in via proton symport, reversible (periplasm) | H+ [periplasm] + Nitrite [periplasm] ⇌ H+ [cytosol] + Nitrite [cytosol] | several | - | WP_090277461.1 | -
NO transport (diffusion) | Nitric oxide [periplasm] ⇌ Nitric oxide [cytosol] | several | - | none (spontaneous) | -
O2 transport via diffusion (periplasm) | O2 [periplasm] ⇌ O2 [cytosol] | several | - | none (spontaneous) | -
Phosphate reversible transport via symport (periplasm) | H+ [periplasm] + Phosphate [periplasm] ⇌ H+ [cytosol] + Phosphate [cytosol] | several | - | - | -
Salmochelin S4 transport secretion periplasm | H+ [periplasm] + Salmochelin-S4 [periplasm] → H+ [cytosol] + Salmochelin-S4 [extracellular space] | several | - | - | -
Zinc (Zn+2) transport out via proton antiport (periplasm) | Zinc [cytosol] + H+ [periplasm] → H+ [cytosol] + Zinc [periplasm] | several | - | WP_090280156.1 | -
Potassium transport in via proton symport (periplasm) | H+ [periplasm] + Potassium [periplasm] → H+ [cytosol] + Potassium [cytosol] | several | - | WP_082950946.1 or WP_090277524.1 | -
Potassium transport out via proton antiport (periplasm) | Potassium [cytosol] + H+ [periplasm] → H+ [cytosol] + Potassium [periplasm] | several | - | WP_090275897.1 or WP_090281573.1 | -

Genes: WP_090279227.1, WP_090275791.1, WP_090280156.1, WP_090273943.1, WP_090277224.1, WP_090275639.1, WP_090280093.1, WP_090281693.1, WP_082950946.1, WP_090277524.1, WP_090275897.1, WP_090281573.1, WP_090281363.1, WP_090279099.1, WP_090276993.1, WP_090277461.1